One subsystem of Result_M_acetivorans_iMB745 (ankueken/SCC), a genome-scale metabolic model of Methanosarcina acetivorans C2A: 5 reactions and 7 genes.
The model file names no subsystems; reactions are grouped by the subsystem or pathway that their identifiers have in BiGG, VMH, KEGG or MetaCyc, so a group may be only a fragment of its pathway.

- 2-Oxoglutarate + ala-L ⇌ glu-L + Pyruvate in the cytosol. ALATA L (EC 2.6.1.2), encoded by MA_RS03340 [MA0636].
- 2-Oxoglutarate + asp-L ⇌ glu-L + Oxaloacetate in the cytosol. Aspartate transaminase (EC 2.6.1.1), encoded by MA_RS03340 [MA0636] or MA_RS07185 [MA1385] or MA_RS09470 [MA1819].
- 4-Phospho-L-aspartate + H+ + NADPH → L-Aspartate 4-semialdehyde + NADP+ + Phosphate in the cytosol. ASADi, encoded by asd [MA0430].
- asn-L + H2O → asp-L + Ammonium in the cytosol. L-asparaginase (EC 3.5.1.1, 3.5.1.38, 3.5.5.4), encoded by gatD [MA1317].
- asp-L + ATP + gln-L + H2O → AMP + asn-L + glu-L + H+ + Diphosphate in the cytosol. Asparagine synthase (glutamine-hydrolysing) (EC 6.3.5.4), encoded by MA_RS00260 [MA0051] or MA_RS10245 [MA1966].

Subsystem: Alanine and Aspartate Metabolism